Pathway: Nucleotide metabolism - Alloyangia pacifica
KEGG pathway ypac01232
Organism: Alloyangia pacifica (Prokaryotes > Bacteria > Alphaproteobacteria > Alloyangia)
Genes are placed on KEGG's reference pathway by orthology. The organism may not use every step.
Only part of this genome's gene assignments is listed here.
Class: Pathway map

Deoxyribonucleotide biosynthesis, ADP/GDP/CDP/UDP => dATP/dGTP/dCTP/dUTP (module M00053, complete in this genome)
Step 1: ADP => dADP. dADP + Thioredoxin disulfide + H2O <=> Thioredoxin + ADP (R02017, EC 1.17.4.1). Catalysed by ribonucleoside-diphosphate reductase alpha chain: CEW88_07565, CEW88_13135, CEW88_17020; ribonucleoside-diphosphate reductase beta chain: nrdF (CEW88_17015).
Step 2: dADP <=> dATP. ATP + dADP <=> ADP + dATP (R01137, EC 2.7.4.6). Catalysed by nucleoside-diphosphate kinase: CEW88_06380.
Step 3: New starting compound: GDP => dGDP. dGDP + Thioredoxin disulfide + H2O <=> GDP + Thioredoxin (R02019, EC 1.17.4.1). Catalysed by ribonucleoside-diphosphate reductase alpha chain: CEW88_07565, CEW88_13135, CEW88_17020; ribonucleoside-diphosphate reductase beta chain: nrdF.
Step 4: dGDP <=> dGTP. ATP + dGDP <=> ADP + dGTP (R01857, EC 2.7.4.6). Catalysed by nucleoside-diphosphate kinase: CEW88_06380.
Step 5: New starting compound: CDP => dCDP. dCDP + Thioredoxin disulfide + H2O <=> Thioredoxin + CDP (R02024, EC 1.17.4.1). Catalysed by ribonucleoside-diphosphate reductase alpha chain: CEW88_07565, CEW88_13135, CEW88_17020; ribonucleoside-diphosphate reductase beta chain: nrdF.
Step 6: dCDP <=> dCTP. ATP + dCDP <=> ADP + dCTP (R02326, EC 2.7.4.6). Catalysed by nucleoside-diphosphate kinase: CEW88_06380.
Step 7: New starting compound: UDP <=> dUDP. dUDP + Thioredoxin disulfide + H2O <=> Thioredoxin + UDP (R02018, EC 1.17.4.1). Catalysed by ribonucleoside-diphosphate reductase alpha chain: CEW88_07565, CEW88_13135, CEW88_17020; ribonucleoside-diphosphate reductase beta chain: nrdF.
Step 8: dUDP <=> dUTP. ATP + dUDP <=> ADP + dUTP (R02331, EC 2.7.4.6). Catalysed by nucleoside-diphosphate kinase: CEW88_06380.

Pyrimidine deoxyribonucleotide biosynthesis, UDP => dTTP (module M00938, complete in this genome)
Step 1: UDP <=> dUDP. Reaction R02018 (CEW88_07565, CEW88_13135, CEW88_17020, nrdF), as in step 7 of module M00053.
Step 2: dUDP <=> dUTP. Reaction R02331 (CEW88_06380), as in step 8 of module M00053.
Step 3: dUTP => dUMP. dUTP + H2O <=> dUMP + Diphosphate (R02100, EC 3.6.1.23). Catalysed by dUTP diphosphatase: CEW88_11795.
Step 4: dUMP => dTMP. dUMP + 5,10-Methylenetetrahydrofolate <=> Dihydrofolate + dTMP (R02101, EC 2.1.1.45). Catalysed by thymidylate synthase: CEW88_15150.
Step 5: dTMP => dTDP. ATP + dTMP <=> ADP + dTDP (R02094, EC 2.7.4.9). Catalysed by dTMP kinase: tmk (CEW88_05130).
Step 6: dTDP <=> dTTP. ATP + dTDP <=> ADP + dTTP (R02093, EC 2.7.4.6). Catalysed by nucleoside-diphosphate kinase: CEW88_06380.

Guanine ribonucleotide biosynthesis, IMP => GDP,GTP (module M00050, complete in this genome)
Step 1: IMP => Xanthosine 5'-phosphate. IMP + NAD+ + H2O <=> Xanthosine 5'-phosphate + NADH + H+ (R01130, EC 1.1.1.205). Catalysed by IMP dehydrogenase: CEW88_06535.
Step 2: Xanthosine 5'-phosphate => GMP. ATP + Xanthosine 5'-phosphate + Ammonia <=> AMP + Diphosphate + GMP (R01230, EC 6.3.5.2). Catalysed by GMP synthase (glutamine-hydrolysing): CEW88_08770. Alternatively: ATP + Xanthosine 5'-phosphate + L-Glutamine + H2O <=> AMP + Diphosphate + GMP + L-Glutamate (R01231, EC 6.3.5.2). Catalysed by GMP synthase (glutamine-hydrolysing): CEW88_08770.
Step 3: GMP <=> GDP. ATP + GMP <=> ADP + GDP (R00332, EC 2.7.4.8). Catalysed by guanylate kinase: CEW88_07475.
Step 4: GDP <=> GTP. ATP + GDP <=> ADP + GTP (R00330, EC 2.7.4.6). Catalysed by nucleoside-diphosphate kinase: CEW88_06380.

Pyrimidine ribonucleotide biosynthesis, UMP => UDP/UTP,CDP/CTP (module M00052, complete in this genome)
Step 1: UMP <=> UDP. ATP + UMP <=> ADP + UDP (R00158, EC 2.7.4.22). Catalysed by uridylate kinase: CEW88_08390.
Step 2: UDP <=> UTP. ATP + UDP <=> ADP + UTP (R00156, EC 2.7.4.6). Catalysed by nucleoside-diphosphate kinase: CEW88_06380.
Step 3: UTP => CTP. ATP + UTP + Ammonia <=> ADP + Orthophosphate + CTP (R00571, EC 6.3.4.2). Catalysed by CTP synthase: CEW88_03520. Alternatively: ATP + UTP + L-Glutamine + H2O <=> ADP + Orthophosphate + CTP + L-Glutamate (R00573, EC 6.3.4.2). Catalysed by CTP synthase: CEW88_03520.
Step 4: CTP <=> CDP. ATP + CDP <=> ADP + CTP (R00570, EC 2.7.4.6). Catalysed by nucleoside-diphosphate kinase: CEW88_06380.

Adenine ribonucleotide degradation, AMP => Urate (module M00958, complete in this genome)
Step 1: AMP => IMP. Reaction R00181.
Step 2: IMP => Inosine. IMP + H2O <=> Inosine + Orthophosphate (R01126, EC 3.1.3.5). Catalysed by 5'/3'-nucleotidase: CEW88_17750; 5'-nucleotidase / UDP-sugar diphosphatase: CEW88_03230.
Step 3: From the substrate of step 1: AMP => Adenosine. AMP + H2O <=> Adenosine + Orthophosphate (R00183, EC 3.1.3.5). Catalysed by 5'/3'-nucleotidase: CEW88_17750; 5'-nucleotidase / UDP-sugar diphosphatase: CEW88_03230.
Step 4: Adenosine => Inosine. Adenosine + H2O <=> Inosine + Ammonia (R01560, EC 3.5.4.4). Catalysed by adenosine deaminase: CEW88_14710; purine-nucleoside/S-methyl-5'-thioadenosine phosphorylase / adenosine deaminase: CEW88_02805.
Step 5: Inosine <=> Hypoxanthine. Inosine + Orthophosphate <=> Hypoxanthine + alpha-D-Ribose 1-phosphate (R01863, EC 2.4.2.1). Catalysed by purine-nucleoside phosphorylase: deoD (CEW88_11110); purine-nucleoside/S-methyl-5'-thioadenosine phosphorylase / adenosine deaminase: CEW88_02805.
Step 6: Hypoxanthine => Xanthine. Hypoxanthine + NAD+ + H2O <=> Xanthine + NADH + H+ (R01768, EC 1.17.1.4). Catalysed by xanthine dehydrogenase YagR molybdenum-binding subunit: CEW88_16695, CEW88_23240; xanthine dehydrogenase YagS FAD-binding subunit: CEW88_16690, CEW88_23245; xanthine dehydrogenase small subunit: xdhA (CEW88_13180), xdhA (CEW88_19955); xanthine dehydrogenase large subunit: CEW88_13175, xdhB (CEW88_19960); xanthine dehydrogenase YagT iron-sulfur-binding subunit: CEW88_23250.
Step 7: Xanthine => Urate. Xanthine + NAD+ + H2O <=> Urate + NADH + H+ (R02103, EC 1.17.1.4). Catalysed by xanthine dehydrogenase YagR molybdenum-binding subunit: CEW88_16695, CEW88_23240; xanthine dehydrogenase YagS FAD-binding subunit: CEW88_16690, CEW88_23245; xanthine dehydrogenase small subunit: xdhA; xanthine dehydrogenase large subunit: CEW88_13175, xdhB; xanthine dehydrogenase YagT iron-sulfur-binding subunit: CEW88_23250.

Adenine ribonucleotide biosynthesis, IMP => ADP,ATP (module M00049, complete in this genome)
Step 1: IMP => N6-(1,2-Dicarboxyethyl)-AMP. GTP + IMP + L-Aspartate <=> GDP + Orthophosphate + N6-(1,2-Dicarboxyethyl)-AMP (R01135, EC 6.3.4.4). Catalysed by adenylosuccinate synthase: CEW88_04745.
Step 2: N6-(1,2-Dicarboxyethyl)-AMP => AMP. N6-(1,2-Dicarboxyethyl)-AMP <=> Fumarate + AMP (R01083, EC 4.3.2.2). Catalysed by adenylosuccinate lyase: CEW88_07875.
Step 3: AMP <=> ADP. ATP + AMP <=> 2 ADP (R00127, EC 2.7.4.3). Catalysed by adenylate kinase: CEW88_02375, CEW88_05940.
Step 4: ADP <=> ATP. ATP + NDP <=> ADP + Nucleoside triphosphate (R00331, EC 2.7.4.6). Catalysed by nucleoside-diphosphate kinase: CEW88_06380.

Guanine ribonucleotide degradation, GMP => Urate (module M00959, complete in this genome)
Step 1: GMP => Guanosine. GMP + H2O <=> Guanosine + Orthophosphate (R01227, EC 3.1.3.5). Catalysed by 5'/3'-nucleotidase: CEW88_17750; 5'-nucleotidase / UDP-sugar diphosphatase: CEW88_03230.
Step 2: Guanosine <=> Guanine. Guanosine + Orthophosphate <=> Guanine + alpha-D-Ribose 1-phosphate (R02147, EC 2.4.2.1). Catalysed by purine-nucleoside phosphorylase: deoD; purine-nucleoside/S-methyl-5'-thioadenosine phosphorylase / adenosine deaminase: CEW88_02805.
Step 3: Guanine => Xanthine. Guanine + H2O <=> Xanthine + Ammonia (R01676, EC 3.5.4.3). Catalysed by guanine deaminase: guaD (CEW88_04685), guaD (CEW88_19975), CEW88_22615.
Step 4: Xanthine => Urate. Reaction R02103 (CEW88_16695, CEW88_23240, CEW88_16690, CEW88_23245, xdhA, CEW88_13175, xdhB, CEW88_23250), as in step 7 of module M00958.

Further reactions
* AMP => Adenine. AMP + H2O <=> Adenine + D-Ribose 5-phosphate (R00182, EC 3.2.2.4). Catalysed by AMP nucleosidase: CEW88_11300.
* Adenine <=> AMP. AMP + Diphosphate <=> Adenine + 5-Phospho-alpha-D-ribose 1-diphosphate (R00190, EC 2.4.2.7). Catalysed by adenine phosphoribosyltransferase: CEW88_10660.
* Adenine => Hypoxanthine. Adenine + H2O <=> Hypoxanthine + Ammonia (R01244, EC 3.5.4.2). Catalysed by adenine deaminase: ade (CEW88_01705), CEW88_17125.
* Hypoxanthine => IMP. IMP + Diphosphate <=> Hypoxanthine + 5-Phospho-alpha-D-ribose 1-diphosphate (R01132, EC 2.4.2.8). Catalysed by hypoxanthine phosphoribosyltransferase: hpt (CEW88_08220).
* dGTP => Deoxyguanosine. dGTP + H2O <=> Deoxyguanosine + Triphosphate (R01856, EC 3.1.5.1). Catalysed by dGTPase: CEW88_01790, CEW88_06565.
* dGMP => Deoxyguanosine. dGMP + H2O <=> Deoxyguanosine + Orthophosphate (R01968, EC 3.1.3.5, 3.1.3.89). Catalysed by 5'/3'-nucleotidase: CEW88_17750; 5'-nucleotidase: CEW88_00320; 5'-nucleotidase / UDP-sugar diphosphatase: CEW88_03230.
* Deoxyguanosine <=> Guanine. Deoxyguanosine + Orthophosphate <=> Guanine + 2-Deoxy-D-ribose 1-phosphate (R01969, EC 2.4.2.1). Catalysed by purine-nucleoside phosphorylase: deoD.
* Guanine => GMP. GMP + Diphosphate <=> Guanine + 5-Phospho-alpha-D-ribose 1-diphosphate (R01229, EC 2.4.2.22, 2.4.2.8). Catalysed by hypoxanthine phosphoribosyltransferase: hpt; xanthine phosphoribosyltransferase: CEW88_07595.
* dGMP <=> dGDP. ATP + dGMP <=> ADP + dGDP (R02090, EC 2.7.4.8). Catalysed by guanylate kinase: CEW88_07475.
* Cytosine => Uracil. Cytosine + H2O <=> Uracil + Ammonia (R00974, EC 3.5.4.1). Catalysed by cytosine/creatinine deaminase: CEW88_05565, CEW88_09840, CEW88_16615, CEW88_20410.
* Uracil => UMP. UMP + Diphosphate <=> Uracil + 5-Phospho-alpha-D-ribose 1-diphosphate (R00966, EC 2.4.2.9). Catalysed by uracil phosphoribosyltransferase: CEW88_14715.
* UMP => Uridine. UMP + H2O <=> Uridine + Orthophosphate (R00963, EC 3.1.3.5). Catalysed by 5'/3'-nucleotidase: CEW88_17750; 5'-nucleotidase / UDP-sugar diphosphatase: CEW88_03230.
* CMP => Cytidine. CMP + H2O <=> Cytidine + Orthophosphate (R00511, EC 3.1.3.5). Catalysed by 5'/3'-nucleotidase: CEW88_17750; 5'-nucleotidase / UDP-sugar diphosphatase: CEW88_03230.
* CMP <=> CDP. ATP + CMP <=> ADP + CDP (R00512, EC 2.7.4.25). Catalysed by CMP/dCMP kinase: CEW88_14645.
* Cytidine => Uridine. Cytidine + H2O <=> Uridine + Ammonia (R01878, EC 3.5.4.5). Catalysed by cytidine deaminase: CEW88_14695.
* dUMP => dUDP. ATP + dUMP <=> ADP + dUDP (R02098, EC 2.7.4.9). Catalysed by dTMP kinase: tmk.
* dUMP => Deoxyuridine. dUMP + H2O <=> Deoxyuridine + Orthophosphate (R02102, EC 3.1.3.5, 3.1.3.89). Catalysed by 5'/3'-nucleotidase: CEW88_17750; 5'-nucleotidase: CEW88_00320; 5'-nucleotidase / UDP-sugar diphosphatase: CEW88_03230.
* Deoxyuridine => dUMP. ATP + Deoxyuridine <=> ADP + dUMP (R02099, EC 2.7.1.21). Catalysed by thymidine kinase: CEW88_02865.
* dCMP => Deoxycytidine. dCMP + H2O <=> Deoxycytidine + Orthophosphate (R01664, EC 3.1.3.5, 3.1.3.89). Catalysed by 5'/3'-nucleotidase: CEW88_17750; 5'-nucleotidase: CEW88_00320; 5'-nucleotidase / UDP-sugar diphosphatase: CEW88_03230.
* dCMP <=> dCDP. ATP + dCMP <=> ADP + dCDP (R01665, EC 2.7.4.25). Catalysed by CMP/dCMP kinase: CEW88_14645.
* Deoxycytidine => Deoxyuridine. Deoxycytidine + H2O <=> Deoxyuridine + Ammonia (R02485, EC 3.5.4.5). Catalysed by cytidine deaminase: CEW88_14695.
* dCTP => dUTP. dCTP + H2O <=> dUTP + Ammonia (R02325, EC 3.5.4.13). Catalysed by dCTP deaminase: CEW88_06610.
* dTMP => Thymidine. dTMP + H2O <=> Thymidine + Orthophosphate (R01569, EC 3.1.3.5, 3.1.3.89). Catalysed by 5'/3'-nucleotidase: CEW88_17750; 5'-nucleotidase: CEW88_00320; 5'-nucleotidase / UDP-sugar diphosphatase: CEW88_03230.
* Thymidine => dTMP. ATP + Thymidine <=> ADP + dTMP (R01567, EC 2.7.1.21). Catalysed by thymidine kinase: CEW88_02865.
* Thymidine <=> Thymine. Thymidine + Orthophosphate <=> Thymine + 2-Deoxy-D-ribose 1-phosphate (R01570, EC 2.4.2.4). Catalysed by thymidine phosphorylase: CEW88_14700.
* dTTP => dTMP. dTTP + H2O <=> dTMP + Diphosphate (R11323, EC 3.6.1.9). Catalysed by nucleoside triphosphate diphosphatase: CEW88_09520.
* Adenosine <=> Adenine. Adenosine + Orthophosphate <=> Adenine + alpha-D-Ribose 1-phosphate (R01561, EC 2.4.2.1). Catalysed by purine-nucleoside phosphorylase: deoD; purine-nucleoside/S-methyl-5'-thioadenosine phosphorylase / adenosine deaminase: CEW88_02805.
* Xanthine => Xanthosine 5'-phosphate. Xanthosine 5'-phosphate + Diphosphate <=> Xanthine + 5-Phospho-alpha-D-ribose 1-diphosphate (R02142, EC 2.4.2.22, 2.4.2.8). Catalysed by hypoxanthine phosphoribosyltransferase: hpt; xanthine phosphoribosyltransferase: CEW88_07595.
* Xanthosine 5'-phosphate => Xanthosine. Xanthosine 5'-phosphate + H2O <=> Xanthosine + Orthophosphate (R02719, EC 3.1.3.5). Catalysed by 5'/3'-nucleotidase: CEW88_17750; 5'-nucleotidase / UDP-sugar diphosphatase: CEW88_03230.
* Xanthosine <=> Xanthine. Xanthosine + Orthophosphate <=> Xanthine + alpha-D-Ribose 1-phosphate (R02297, EC 2.4.2.1). Catalysed by purine-nucleoside phosphorylase: deoD.
* ATP => AMP. ATP + H2O <=> AMP + Diphosphate (R00087, EC 3.6.1.9). Catalysed by nucleoside triphosphate diphosphatase: CEW88_09520.
* GTP => GMP. GTP + H2O <=> GMP + Diphosphate (R00426, EC 3.6.1.9). Catalysed by nucleoside triphosphate diphosphatase: CEW88_09520.
* UTP => UMP. UTP + H2O <=> UMP + Diphosphate (R00662, EC 3.6.1.9). Catalysed by nucleoside triphosphate diphosphatase: CEW88_09520.
* CTP => CMP. CTP + H2O <=> CMP + Diphosphate (R00515, EC 3.6.1.9). Catalysed by nucleoside triphosphate diphosphatase: CEW88_09520.
* XTP => Xanthosine 5'-phosphate. XTP + H2O <=> Xanthosine 5'-phosphate + Diphosphate (R02720, EC 3.6.1.66). Catalysed by XTP/dITP diphosphohydrolase: rdgB (CEW88_00570).
* dIDP <=> dITP. ATP + dIDP <=> ADP + dITP (R03530, EC 2.7.4.6). Catalysed by nucleoside-diphosphate kinase: CEW88_06380.
* dITP => 2'-Deoxyinosine 5'-phosphate. dITP + H2O <=> 2'-Deoxyinosine 5'-phosphate + Diphosphate (R03531, EC 3.6.1.66). Catalysed by XTP/dITP diphosphohydrolase: rdgB.
* 2'-Deoxyinosine 5'-phosphate => Deoxyinosine. 2'-Deoxyinosine 5'-phosphate + H2O <=> Deoxyinosine + Orthophosphate (R12958, EC 3.1.3.5, 3.1.3.89). Catalysed by 5'/3'-nucleotidase: CEW88_17750; 5'-nucleotidase: CEW88_00320; 5'-nucleotidase / UDP-sugar diphosphatase: CEW88_03230.
* Deoxyinosine <=> Hypoxanthine. Deoxyinosine + Orthophosphate <=> Hypoxanthine + 2-Deoxy-D-ribose 1-phosphate (R02748, EC 2.4.2.1). Catalysed by purine-nucleoside phosphorylase: deoD.
* IDP <=> ITP. ATP + IDP <=> ADP + ITP (R00722, EC 2.7.4.6). Catalysed by nucleoside-diphosphate kinase: CEW88_06380.
* dAMP <=> dADP. ATP + dAMP <=> ADP + dADP (R01547, EC 2.7.4.3). Catalysed by adenylate kinase: CEW88_02375, CEW88_05940.
* dAMP => Deoxyadenosine. dAMP + H2O <=> Deoxyadenosine + Orthophosphate (R02088, EC 3.1.3.5, 3.1.3.89). Catalysed by 5'/3'-nucleotidase: CEW88_17750; 5'-nucleotidase: CEW88_00320; 5'-nucleotidase / UDP-sugar diphosphatase: CEW88_03230.
* Deoxyadenosine => Deoxyinosine. Deoxyadenosine + H2O <=> Deoxyinosine + Ammonia (R02556, EC 3.5.4.4). Catalysed by adenosine deaminase: CEW88_14710.
* Deoxyadenosine <=> Adenine. Deoxyadenosine + Orthophosphate <=> Adenine + 2-Deoxy-D-ribose 1-phosphate (R02557, EC 2.4.2.1). Catalysed by purine-nucleoside phosphorylase: deoD.

Modules complete in this genome
* Adenine ribonucleotide biosynthesis, IMP => ADP,ATP (M00049)
* Guanine ribonucleotide biosynthesis, IMP => GDP,GTP (M00050)
* Pyrimidine ribonucleotide biosynthesis, UMP => UDP/UTP,CDP/CTP (M00052)
* Deoxyribonucleotide biosynthesis, ADP/GDP/CDP/UDP => dATP/dGTP/dCTP/dUTP (M00053)
* Pyrimidine deoxyribonucleotide biosynthesis, UDP => dTTP (M00938)
* Guanine ribonucleotide degradation, GMP => Urate (M00959)
* Adenine ribonucleotide degradation, AMP => Urate (M00958)
